halo_keggmodel_30 (Halo-GEM): Carbon fixation in photosynthetic organisms
Organism: an organism that the file does not name
18 reactions and 20 genes.

reaction | equation | compartment | EC | gene rule | PMID
R00214: (S)-malate:NAD+ oxidoreductase (decarboxylating) | NAD+ + (S)-Malate ⇌ NADH + CO2 + Pyruvate + H+ | system | 1.1.1.38, 1.1.1.39 | g1298 or g1183 | -
R00206: ATP:pyruvate,phosphate phosphotransferase | ATP + Orthophosphate + Pyruvate ⇌ Diphosphate + AMP + Phosphoenolpyruvate | system | 2.7.9.1 | g3044 or g0605 | -
R00341: ATP:oxaloacetate carboxy-lyase (transphosphorylating;phosphoenolpyruvate-forming) | ATP + Oxaloacetate ⇌ ADP + CO2 + Phosphoenolpyruvate | system | 4.1.1.49 | g0618 | -
R00345: phosphate:oxaloacetate carboxy-lyase (adding phosphate;phosphoenolpyruvate-forming); | Orthophosphate + Oxaloacetate ⇌ H2O + CO2 + Phosphoenolpyruvate | system | 4.1.1.31 | g0270 | -
R00216: (S)-Malate:NADP+ oxidoreductase(oxaloacetate-decarboxylating) | NADP+ + (S)-Malate ⇌ NADPH + CO2 + Pyruvate + H+ | system | 1.1.1.40 | g1298 | -
R00258: L-Alanine:2-oxoglutarate aminotransferase | 2-Oxoglutarate + L-Alanine ⇌ Pyruvate + L-Glutamate | system | 2.6.1.2 | g3101 | -
R00355: L-Aspartate:2-oxoglutarate aminotransferase | 2-Oxoglutarate + L-Aspartate ⇌ L-Glutamate + Oxaloacetate | system | 2.6.1.1 | g2312 or g3648 | -
R00342: (S)-malate:NAD+ oxidoreductase | NAD+ + (S)-Malate ⇌ NADH + Oxaloacetate + H+ | system | 1.1.1.37, 1.1.1.299 | g0610 | -
R01068: D-fructose-1,6-bisphosphate D-glyceraldehyde-3-phosphate-lyase (glycerone-phosphate-forming) | D-Fructose 1,6-bisphosphate ⇌ Glycerone phosphate + D-Glyceraldehyde 3-phosphate | system | 4.1.2.13 | g1977 | -
R01015: D-glyceraldehyde-3-phosphate aldose-ketose-isomerase | D-Glyceraldehyde 3-phosphate ⇌ Glycerone phosphate | system | 5.3.1.1 | g2289 | -
R01829: sedoheptulose 1,7-bisphosphate D-glyceraldehyde-3-phosphate-lyase | Sedoheptulose 1,7-bisphosphate ⇌ Glycerone phosphate + D-Erythrose 4-phosphate | system | 4.1.2.13 | g1977 | -
R01067: D-Fructose 6-phosphate:D-glyceraldehyde-3-phosphate glycolaldehyde transferase | D-Fructose 6-phosphate + D-Glyceraldehyde 3-phosphate ⇌ D-Xylulose 5-phosphate + D-Erythrose 4-phosphate | system | 2.2.1.1 | g1982 | -
R01529: D-Ribulose-5-phosphate 3-epimerase | D-Ribulose 5-phosphate ⇌ D-Xylulose 5-phosphate | system | 5.1.3.1 | g3197 | -
R01641: sedoheptulose-7-phosphate:D-glyceraldehyde-3-phosphate glycolaldehyde transferase | D-Glyceraldehyde 3-phosphate + Sedoheptulose 7-phosphate ⇌ D-Ribose 5-phosphate + D-Xylulose 5-phosphate | system | 2.2.1.1 | g1982 | -
R01056: D-ribose-5-phosphate aldose-ketose-isomerase | D-Ribose 5-phosphate ⇌ D-Ribulose 5-phosphate | system | 5.3.1.6 | g1947 | -
R01523: ATP:D-ribulose-5-phosphate 1-phosphotransferase | ATP + D-Ribulose 5-phosphate ⇌ ADP + D-Ribulose 1,5-bisphosphate | system | 2.7.1.19 | g0685 | -
R01061: D-glyceraldehyde-3-phosphate:NAD+ oxidoreductase (phosphorylating) | NAD+ + Orthophosphate + D-Glyceraldehyde 3-phosphate ⇌ NADH + H+ + 3-Phospho-D-glyceroyl phosphate | system | 1.2.1.12, 1.2.1.59 | g3401 or g3270 or g3579 | -
R01512: ATP:3-phospho-D-glycerate 1-phosphotransferase | ATP + 3-Phospho-D-glycerate ⇌ ADP + 3-Phospho-D-glyceroyl phosphate | system | 2.7.2.3 | g1978 | -

Genes: g3044, g0605, g1298, g1183, g3101, g0618, g0610, g0270, g2312, g3648, g2289, g1947, g3401, g3270, g3579, g1982, g1977, g1978, g0685, g3197